One subsystem of agita_genomic (mishakula-group/Dechloromonas_agitata_GSM), a genome-scale metabolic model of an organism or community that the file does not name: 5 reactions and 3 genes.

- H2O-c0 + L-Cysteine-c0 -> H+-c0 + Pyruvate-c0 + NH3-c0 + H2S-c0 in the cytosol. L-Cysteine hydrogen-sulfide-lyase (deaminating; pyruvate-forming) (EC 4.4.1.13, 4.4.1.6, 4.4.1.8), encoded by NZ_KI912532_1_3148521_3149789 or NZ_KI912532_1_89963_88911. KEGG R00782; MetaNetX MNXR96994.
- H2O-c0 + L-Cystine-c0 <-> Pyruvate-c0 + NH3-c0 + Thiocysteine-c0 in the cytosol. L-Cystine L-Cysteine-lyase (deaminating) (EC 4.4.1.13, 4.4.1.6, 4.4.1.8), encoded by NZ_KI912532_1_3148521_3149789 or NZ_KI912532_1_89963_88911. KEGG R02408; MetaNetX MNXR96943.
- H2O-c0 + Cystathionine -> Pyruvate-c0 + NH3-c0 + Homocysteine-c0 in the cytosol. Cystathionine L-homocysteine-lyase (deaminating) (EC 4.4.1.13, 4.4.1.6, 4.4.1.8), encoded by NZ_KI912532_1_3148515_3149783 or NZ_KI912532_1_89963_88911.
- H2O-c0 + Selenocystathionine-c0 -> Pyruvate-c0 + NH3-c0 + Selenohomocysteine-c0 in the cytosol. Selenocystathionine L-homocysteine-lyase (deaminating) (EC 4.4.1.13, 4.4.1.6, 4.4.1.8), encoded by NZ_KI912532_1_3148515_3149783 or NZ_KI912532_1_89963_88911. KEGG R04941; MetaNetX MNXR104316.
- H2O-c0 + L-Cystathionine-c0 -> Pyruvate-c0 + NH3-c0 + Homocysteine-c0 in the cytosol. L-cystathionine L-homocysteine-lyase (deaminating; pyruvate-forming) (EC 4.4.1.13, 4.4.1.6, 4.4.1.8), encoded by NZ_KI912532_1_3148515_3149783 or NZ_KI912532_1_89963_88911.

Subsystem: glucosinolate biosynthesis from hexahomomethionine